A KEGG organism pathway
Organism: Salmonella enterica subsp. enterica serovar Gallinarum/pullorum RKS5078 (Prokaryotes > Bacteria > Enterobacteria > Salmonella)
Derived from the reference map by orthology, which does not show that the pathway is active here.

[Reaction sequence 1]
Step 1: Phosphoenolpyruvate + D-Erythrose 4-phosphate => 2-Dehydro-3-deoxy-D-arabino-heptonate 7-phosphate. Phosphoenolpyruvate + D-Erythrose 4-phosphate + H2O <=> 2-Dehydro-3-deoxy-D-arabino-heptonate 7-phosphate + Orthophosphate (R01826, EC 2.5.1.54). Catalysed by 3-deoxy-7-phosphoheptulonate synthase: aroH (SPUL_1163), aroG (SPUL_2216), aroF (SPUL_2736).
Step 2: 2-Dehydro-3-deoxy-D-arabino-heptonate 7-phosphate => 3-Dehydroquinate. 2-Dehydro-3-deoxy-D-arabino-heptonate 7-phosphate <=> 3-Dehydroquinate + Orthophosphate (R03083, EC 4.2.3.4). Catalysed by 3-dehydroquinate synthase: aroB (SPUL_4095).
Step 3: 3-Dehydroquinate <=> 3-Dehydroshikimate. 3-Dehydroquinate <=> 3-Dehydroshikimate + H2O (R03084, EC 4.2.1.10). Catalysed by 3-dehydroquinate dehydratase I: aroD (SPUL_1176).
Step 4: 3-Dehydroshikimate <=> Shikimate. Shikimate + NADP+ <=> 3-Dehydroshikimate + NADPH + H+ (R02413, EC 1.1.1.25, 1.1.1.282). Catalysed by shikimate dehydrogenase: SPUL_3711, aroE (SPUL_4180); quinate/shikimate dehydrogenase: ydiB (SPUL_1177).
Step 5: Shikimate => Shikimate 3-phosphate. ATP + Shikimate <=> ADP + Shikimate 3-phosphate (R02412, EC 2.7.1.71). Catalysed by shikimate kinase: aroL (SPUL_2583), aroK (SPUL_4094).
Step 6: Shikimate 3-phosphate <=> 5-O-(1-Carboxyvinyl)-3-phosphoshikimate. Phosphoenolpyruvate + Shikimate 3-phosphate <=> Orthophosphate + 5-O-(1-Carboxyvinyl)-3-phosphoshikimate (R03460, EC 2.5.1.19). Catalysed by 3-phosphoshikimate 1-carboxyvinyltransferase: aroA (SPUL_2029).
Step 7: 5-O-(1-Carboxyvinyl)-3-phosphoshikimate => Chorismate. 5-O-(1-Carboxyvinyl)-3-phosphoshikimate <=> Chorismate + Orthophosphate (R01714, EC 4.2.3.5). Catalysed by chorismate synthase: aroC (SPUL_0500).

[Reaction sequence 2]
Step 1: Chorismate => Anthranilate. Chorismate + Ammonia <=> Anthranilate + Pyruvate + H2O (R00985, EC 4.1.3.27). Catalysed by anthranilate synthase/phosphoribosyltransferase: trpD (SPUL_1537). Alternatively: Chorismate + L-Glutamine <=> Anthranilate + Pyruvate + L-Glutamate (R00986, EC 4.1.3.27). Catalysed by anthranilate synthase/phosphoribosyltransferase: trpD.
Step 2: Anthranilate <=> N-(5-Phospho-D-ribosyl)anthranilate. N-(5-Phospho-D-ribosyl)anthranilate + Diphosphate <=> Anthranilate + 5-Phospho-alpha-D-ribose 1-diphosphate (R01073, EC 2.4.2.18). Catalysed by anthranilate synthase/phosphoribosyltransferase: trpD.
Step 3: N-(5-Phospho-D-ribosyl)anthranilate <=> 1-(2-Carboxyphenylamino)-1-deoxy-D-ribulose 5-phosphate (R03509, EC 5.3.1.24). Catalysed by indole-3-glycerol phosphate synthase / phosphoribosylanthranilate isomerase: trpC (SPUL_1538).
Step 4: 1-(2-Carboxyphenylamino)-1-deoxy-D-ribulose 5-phosphate <=> Indoleglycerol phosphate. 1-(2-Carboxyphenylamino)-1-deoxy-D-ribulose 5-phosphate <=> Indoleglycerol phosphate + CO2 + H2O (R03508, EC 4.1.1.48). Catalysed by indole-3-glycerol phosphate synthase / phosphoribosylanthranilate isomerase: trpC.
Step 5: Indoleglycerol phosphate <=> L-Tryptophan. L-Serine + Indoleglycerol phosphate <=> L-Tryptophan + D-Glyceraldehyde 3-phosphate + H2O (R02722, EC 4.2.1.20). Catalysed by tryptophan synthase alpha chain: trpA (SPUL_1540); tryptophan synthase beta chain: trpB (SPUL_1539).

[Reaction sequence 3]
Step 1: Chorismate <=> Prephenate (R01715, EC 5.4.99.5). Catalysed by chorismate mutase: SPUL_1071; chorismate mutase / prephenate dehydratase: pheA (SPUL_2733); chorismate mutase / prephenate dehydrogenase: tyrA (SPUL_2735).
Step 2: Prephenate => Phenylpyruvate. Prephenate <=> Phenylpyruvate + H2O + CO2 (R01373, EC 4.2.1.51). Catalysed by chorismate mutase / prephenate dehydratase: pheA.
Step 3: Phenylpyruvate <=> L-Phenylalanine. L-Phenylalanine + 2-Oxoglutarate <=> Phenylpyruvate + L-Glutamate (R00694, EC 2.6.1.1, 2.6.1.57, 2.6.1.9). Catalysed by aspartate aminotransferase: aspC (SPUL_2009); histidinol-phosphate aminotransferase: hisC (SPUL_0825); aromatic-amino-acid transaminase: tyrB (SPUL_4239).

[Reaction sequence 4]
Step 1: Chorismate <=> Prephenate. Reaction R01715 (SPUL_1071, pheA, tyrA), as in step 1 of reaction sequence 3.
Step 2: Prephenate <=> 3-(4-Hydroxyphenyl)pyruvate. Prephenate + NAD+ <=> 3-(4-Hydroxyphenyl)pyruvate + CO2 + NADH + H+ (R01728, EC 1.3.1.12). Catalysed by chorismate mutase / prephenate dehydrogenase: tyrA.
Step 3: 3-(4-Hydroxyphenyl)pyruvate <=> L-Tyrosine. L-Tyrosine + 2-Oxoglutarate <=> 3-(4-Hydroxyphenyl)pyruvate + L-Glutamate (R00734, EC 2.6.1.1, 2.6.1.57, 2.6.1.9). Catalysed by aspartate aminotransferase: aspC; histidinol-phosphate aminotransferase: hisC; aromatic-amino-acid transaminase: tyrB.

[Further reactions]
  Prephenate => L-Arogenate. Oxaloacetate + L-Arogenate <=> L-Aspartate + Prephenate (R01731, EC 2.6.1.57). Catalysed by aromatic-amino-acid transaminase: tyrB.
  L-Arogenate => L-Phenylalanine. L-Arogenate <=> L-Phenylalanine + H2O + CO2 (R00691, EC 4.2.1.51). Catalysed by chorismate mutase / prephenate dehydratase: pheA.
  Shikimate <=> 3-Dehydroshikimate. Shikimate + NAD+ <=> 3-Dehydroshikimate + NADH + H+ (R06847, EC 1.1.1.282). Catalysed by quinate/shikimate dehydrogenase: ydiB.
  Indoleglycerol phosphate <=> Indole. Indoleglycerol phosphate <=> Indole + D-Glyceraldehyde 3-phosphate (R02340, EC 4.2.1.20). Catalysed by tryptophan synthase alpha chain: trpA; tryptophan synthase beta chain: trpB.
  Indole => L-Tryptophan. L-Serine + Indole <=> L-Tryptophan + H2O (R00674, EC 4.2.1.20). Catalysed by tryptophan synthase alpha chain: trpA; tryptophan synthase beta chain: trpB.
  Quinate <=> 3-Dehydroquinate. Quinate + NAD+ <=> 3-Dehydroquinate + NADH + H+ (R01872, EC 1.1.1.282). Catalysed by quinate/shikimate dehydrogenase: ydiB.
  Quinate <=> 3-Dehydroquinate. Quinate + NADP+ <=> 3-Dehydroquinate + NADPH + H+ (R06846, EC 1.1.1.282). Catalysed by quinate/shikimate dehydrogenase: ydiB.

Name of this pathway: Phenylalanine, tyrosine and tryptophan biosynthesis - Salmonella enterica subsp. enterica serovar Gallinarum/pullorum RKS5078
KEGG pathway sel00400
Class: Metabolism > Amino acid metabolism

[Modules complete in this genome]
  Shikimate pathway, phosphoenolpyruvate + erythrose-4P => chorismate (M00022)
  Tryptophan biosynthesis, chorismate => tryptophan (M00023)
  Phenylalanine biosynthesis, chorismate => phenylpyruvate => phenylalanine (M00024)
  Tyrosine biosynthesis, chorismate => HPP => tyrosine (M00025)
